Pathway: Metabolic pathways - Candidatus Fukatsuia symbiotica (part 1 of 4)
KEGG pathway fsm01100
Organism: Candidatus Fukatsuia symbiotica (Prokaryotes > Bacteria > Enterobacteria > Fukatsuia)
The steps and any description are KEGG's general ones. This genome's genes are matched to them by orthology.
Class: Pathway map

Fatty acid biosynthesis, elongation (module M00083, complete in this genome)
Step 1: Acetyl-[acyl-carrier protein] + Malonyl-[acyl-carrier protein] <=> Acetoacetyl-[acp]. Acetyl-[acyl-carrier protein] + Malonyl-[acyl-carrier protein] <=> Acetoacetyl-[acp] + CO2 + Acyl-carrier protein (R04355, EC 2.3.1.179, 2.3.1.41). Catalysed by 3-oxoacyl-[acyl-carrier-protein] synthase I: CCS41_05230; 3-oxoacyl-[acyl-carrier-protein] synthase II: fabF (CCS41_11540).
Step 2: Acetoacetyl-[acp] <=> (3R)-3-Hydroxybutanoyl-[acyl-carrier protein]. (3R)-3-Hydroxybutanoyl-[acyl-carrier protein] + NADP+ <=> Acetoacetyl-[acp] + NADPH + H+ (R04533, EC 1.1.1.100). Catalysed by 3-oxoacyl-[acyl-carrier protein] reductase: fabG (CCS41_11530), CCS41_13890.
Step 3: (3R)-3-Hydroxybutanoyl-[acyl-carrier protein] <=> But-2-enoyl-[acyl-carrier protein]. (3R)-3-Hydroxybutanoyl-[acyl-carrier protein] <=> But-2-enoyl-[acyl-carrier protein] + H2O (R04428, EC 4.2.1.59). Catalysed by 3-hydroxyacyl-[acyl-carrier protein] dehydratase / trans-2-decenoyl-[acyl-carrier protein] isomerase: CCS41_08375; 3-hydroxyacyl-[acyl-carrier-protein] dehydratase: fabZ (CCS41_12105).
Step 4: But-2-enoyl-[acyl-carrier protein] <=> Butyryl-[acp]. Butyryl-[acp] + NAD+ <=> But-2-enoyl-[acyl-carrier protein] + NADH + H+ (R04429, EC 1.3.1.9). Catalysed by enoyl-[acyl-carrier protein] reductase I: CCS41_07600. Alternatively: Butyryl-[acp] + NADP+ <=> But-2-enoyl-[acyl-carrier protein] + NADPH + H+ (R04430, EC 1.3.1.10). Catalysed by enoyl-[acyl-carrier protein] reductase I: CCS41_07600.
Step 5: Butyryl-[acp] + Malonyl-[acyl-carrier protein] <=> 3-Oxohexanoyl-[acp]. Butyryl-[acp] + Malonyl-[acyl-carrier protein] <=> 3-Oxohexanoyl-[acp] + CO2 + Acyl-carrier protein (R04952, EC 2.3.1.179, 2.3.1.41). Catalysed by 3-oxoacyl-[acyl-carrier-protein] synthase I: CCS41_05230; 3-oxoacyl-[acyl-carrier-protein] synthase II: fabF.
Step 6: 3-Oxohexanoyl-[acp] <=> (3R)-3-Hydroxyhexanoyl-[acyl-carrier protein]. (3R)-3-Hydroxyhexanoyl-[acyl-carrier protein] + NADP+ <=> 3-Oxohexanoyl-[acp] + NADPH + H+ (R04953, EC 1.1.1.100). Catalysed by 3-oxoacyl-[acyl-carrier protein] reductase: fabG, CCS41_13890.
Step 7: (3R)-3-Hydroxyhexanoyl-[acyl-carrier protein] <=> trans-Hex-2-enoyl-[acp]. (3R)-3-Hydroxyhexanoyl-[acyl-carrier protein] <=> trans-Hex-2-enoyl-[acp] + H2O (R04954, EC 4.2.1.59). Catalysed by 3-hydroxyacyl-[acyl-carrier protein] dehydratase / trans-2-decenoyl-[acyl-carrier protein] isomerase: CCS41_08375; 3-hydroxyacyl-[acyl-carrier-protein] dehydratase: fabZ.
Step 8: trans-Hex-2-enoyl-[acp] <=> Hexanoyl-[acp]. Hexanoyl-[acp] + NAD+ <=> trans-Hex-2-enoyl-[acp] + NADH + H+ (R04955, EC 1.3.1.9). Catalysed by enoyl-[acyl-carrier protein] reductase I: CCS41_07600. Alternatively: Hexanoyl-[acp] + NADP+ <=> trans-Hex-2-enoyl-[acp] + NADPH + H+ (R04956, EC 1.3.1.10). Catalysed by enoyl-[acyl-carrier protein] reductase I: CCS41_07600.
Step 9: Hexanoyl-[acp] + Malonyl-[acyl-carrier protein] <=> 3-Oxooctanoyl-[acp]. Hexanoyl-[acp] + Malonyl-[acyl-carrier protein] <=> 3-Oxooctanoyl-[acp] + CO2 + Acyl-carrier protein (R04957, EC 2.3.1.179, 2.3.1.41). Catalysed by 3-oxoacyl-[acyl-carrier-protein] synthase I: CCS41_05230; 3-oxoacyl-[acyl-carrier-protein] synthase II: fabF.
Step 10: 3-Oxooctanoyl-[acp] <=> (3R)-3-Hydroxyoctanoyl-[acyl-carrier protein]. (3R)-3-Hydroxyoctanoyl-[acyl-carrier protein] + NADP+ <=> 3-Oxooctanoyl-[acp] + NADPH + H+ (R04536, EC 1.1.1.100). Catalysed by 3-oxoacyl-[acyl-carrier protein] reductase: fabG, CCS41_13890.
Step 11: (3R)-3-Hydroxyoctanoyl-[acyl-carrier protein] <=> trans-Oct-2-enoyl-[acp]. (3R)-3-Hydroxyoctanoyl-[acyl-carrier protein] <=> trans-Oct-2-enoyl-[acp] + H2O (R04537, EC 4.2.1.59). Catalysed by 3-hydroxyacyl-[acyl-carrier protein] dehydratase / trans-2-decenoyl-[acyl-carrier protein] isomerase: CCS41_08375; 3-hydroxyacyl-[acyl-carrier-protein] dehydratase: fabZ.
Step 12: trans-Oct-2-enoyl-[acp] <=> Octanoyl-[acp]. Octanoyl-[acp] + NAD+ <=> trans-Oct-2-enoyl-[acp] + NADH + H+ (R04958, EC 1.3.1.9). Catalysed by enoyl-[acyl-carrier protein] reductase I: CCS41_07600. Alternatively: Octanoyl-[acp] + NADP+ <=> trans-Oct-2-enoyl-[acp] + NADPH + H+ (R04959, EC 1.3.1.10). Catalysed by enoyl-[acyl-carrier protein] reductase I: CCS41_07600.
Step 13: Octanoyl-[acp] + Malonyl-[acyl-carrier protein] <=> 3-Oxodecanoyl-[acp]. Octanoyl-[acp] + Malonyl-[acyl-carrier protein] <=> 3-Oxodecanoyl-[acp] + CO2 + Acyl-carrier protein (R04960, EC 2.3.1.179, 2.3.1.41). Catalysed by 3-oxoacyl-[acyl-carrier-protein] synthase I: CCS41_05230; 3-oxoacyl-[acyl-carrier-protein] synthase II: fabF.
Step 14: 3-Oxodecanoyl-[acp] <=> (3R)-3-Hydroxydecanoyl-[acyl-carrier protein]. (3R)-3-Hydroxydecanoyl-[acyl-carrier protein] + NADP+ <=> 3-Oxodecanoyl-[acp] + NADPH (R04534, EC 1.1.1.100). Catalysed by 3-oxoacyl-[acyl-carrier protein] reductase: fabG, CCS41_13890.
Step 15: (3R)-3-Hydroxydecanoyl-[acyl-carrier protein] <=> trans-Dec-2-enoyl-[acp]. (3R)-3-Hydroxydecanoyl-[acyl-carrier protein] <=> trans-Dec-2-enoyl-[acp] + H2O (R04535, EC 4.2.1.59). Catalysed by 3-hydroxyacyl-[acyl-carrier protein] dehydratase / trans-2-decenoyl-[acyl-carrier protein] isomerase: CCS41_08375; 3-hydroxyacyl-[acyl-carrier-protein] dehydratase: fabZ.
Step 16: trans-Dec-2-enoyl-[acp] <=> Decanoyl-[acp]. Decanoyl-[acp] + NAD+ <=> trans-Dec-2-enoyl-[acp] + NADH + H+ (R04961, EC 1.3.1.9). Catalysed by enoyl-[acyl-carrier protein] reductase I: CCS41_07600. Alternatively: Decanoyl-[acp] + NADP+ <=> trans-Dec-2-enoyl-[acp] + NADPH + H+ (R04962, EC 1.3.1.10). Catalysed by enoyl-[acyl-carrier protein] reductase I: CCS41_07600.
Step 17: Decanoyl-[acp] + Malonyl-[acyl-carrier protein] <=> 3-Oxododecanoyl-[acp]. Decanoyl-[acp] + Malonyl-[acyl-carrier protein] <=> 3-Oxododecanoyl-[acp] + CO2 + Acyl-carrier protein (R04963, EC 2.3.1.179, 2.3.1.41). Catalysed by 3-oxoacyl-[acyl-carrier-protein] synthase I: CCS41_05230; 3-oxoacyl-[acyl-carrier-protein] synthase II: fabF.
Step 18: 3-Oxododecanoyl-[acp] <=> (3R)-3-Hydroxydodecanoyl-[acyl-carrier protein]. (3R)-3-Hydroxydodecanoyl-[acyl-carrier protein] + NADP+ <=> 3-Oxododecanoyl-[acp] + NADPH + H+ (R04964, EC 1.1.1.100). Catalysed by 3-oxoacyl-[acyl-carrier protein] reductase: fabG, CCS41_13890.
Step 19: (3R)-3-Hydroxydodecanoyl-[acyl-carrier protein] <=> trans-Dodec-2-enoyl-[acp]. (3R)-3-Hydroxydodecanoyl-[acyl-carrier protein] <=> trans-Dodec-2-enoyl-[acp] + H2O (R04965, EC 4.2.1.59). Catalysed by 3-hydroxyacyl-[acyl-carrier protein] dehydratase / trans-2-decenoyl-[acyl-carrier protein] isomerase: CCS41_08375; 3-hydroxyacyl-[acyl-carrier-protein] dehydratase: fabZ.
Step 20: trans-Dodec-2-enoyl-[acp] <=> Dodecanoyl-[acyl-carrier protein]. Dodecanoyl-[acyl-carrier protein] + NAD+ <=> trans-Dodec-2-enoyl-[acp] + NADH + H+ (R04724, EC 1.3.1.9). Catalysed by enoyl-[acyl-carrier protein] reductase I: CCS41_07600. Alternatively: Dodecanoyl-[acyl-carrier protein] + NADP+ <=> trans-Dodec-2-enoyl-[acp] + NADPH + H+ (R04725, EC 1.3.1.10). Catalysed by enoyl-[acyl-carrier protein] reductase I: CCS41_07600.
Step 21: Dodecanoyl-[acyl-carrier protein] + Malonyl-[acyl-carrier protein] <=> 3-Oxotetradecanoyl-[acp]. Dodecanoyl-[acyl-carrier protein] + Malonyl-[acyl-carrier protein] <=> 3-Oxotetradecanoyl-[acp] + CO2 + Acyl-carrier protein (R04726, EC 2.3.1.179, 2.3.1.41). Catalysed by 3-oxoacyl-[acyl-carrier-protein] synthase I: CCS41_05230; 3-oxoacyl-[acyl-carrier-protein] synthase II: fabF.
Step 22: 3-Oxotetradecanoyl-[acp] <=> (3R)-3-Hydroxytetradecanoyl-[acyl-carrier protein]. (3R)-3-Hydroxytetradecanoyl-[acyl-carrier protein] + NADP+ <=> 3-Oxotetradecanoyl-[acp] + NADPH + H+ (R04566, EC 1.1.1.100). Catalysed by 3-oxoacyl-[acyl-carrier protein] reductase: fabG, CCS41_13890.
Step 23: (3R)-3-Hydroxytetradecanoyl-[acyl-carrier protein] <=> trans-Tetradec-2-enoyl-[acp]. (3R)-3-Hydroxytetradecanoyl-[acyl-carrier protein] <=> trans-Tetradec-2-enoyl-[acp] + H2O (R04568, EC 4.2.1.59). Catalysed by 3-hydroxyacyl-[acyl-carrier protein] dehydratase / trans-2-decenoyl-[acyl-carrier protein] isomerase: CCS41_08375; 3-hydroxyacyl-[acyl-carrier-protein] dehydratase: fabZ.
Step 24: trans-Tetradec-2-enoyl-[acp] <=> Tetradecanoyl-[acp]. Tetradecanoyl-[acp] + NAD+ <=> trans-Tetradec-2-enoyl-[acp] + NADH + H+ (R04966, EC 1.3.1.9). Catalysed by enoyl-[acyl-carrier protein] reductase I: CCS41_07600. Alternatively: Tetradecanoyl-[acp] + NADP+ <=> trans-Tetradec-2-enoyl-[acp] + NADPH + H+ (R04967, EC 1.3.1.10). Catalysed by enoyl-[acyl-carrier protein] reductase I: CCS41_07600.
Step 25: Tetradecanoyl-[acp] + Malonyl-[acyl-carrier protein] <=> 3-Oxohexadecanoyl-[acp]. Tetradecanoyl-[acp] + Malonyl-[acyl-carrier protein] <=> 3-Oxohexadecanoyl-[acp] + CO2 + Acyl-carrier protein (R04968, EC 2.3.1.179, 2.3.1.41). Catalysed by 3-oxoacyl-[acyl-carrier-protein] synthase I: CCS41_05230; 3-oxoacyl-[acyl-carrier-protein] synthase II: fabF.
Step 26: 3-Oxohexadecanoyl-[acp] <=> (3R)-3-Hydroxypalmitoyl-[acyl-carrier protein]. (3R)-3-Hydroxypalmitoyl-[acyl-carrier protein] + NADP+ <=> 3-Oxohexadecanoyl-[acp] + NADPH + H+ (R04543, EC 1.1.1.100). Catalysed by 3-oxoacyl-[acyl-carrier protein] reductase: fabG, CCS41_13890.
Step 27: (3R)-3-Hydroxypalmitoyl-[acyl-carrier protein] <=> trans-Hexadec-2-enoyl-[acp]. (3R)-3-Hydroxypalmitoyl-[acyl-carrier protein] <=> trans-Hexadec-2-enoyl-[acp] + H2O (R04544, EC 4.2.1.59). Catalysed by 3-hydroxyacyl-[acyl-carrier protein] dehydratase / trans-2-decenoyl-[acyl-carrier protein] isomerase: CCS41_08375; 3-hydroxyacyl-[acyl-carrier-protein] dehydratase: fabZ.
Step 28: trans-Hexadec-2-enoyl-[acp] <=> Hexadecanoyl-[acp]. Hexadecanoyl-[acp] + NAD+ <=> trans-Hexadec-2-enoyl-[acp] + NADH + H+ (R04969, EC 1.3.1.9). Catalysed by enoyl-[acyl-carrier protein] reductase I: CCS41_07600. Alternatively: Hexadecanoyl-[acp] + NADP+ <=> trans-Hexadec-2-enoyl-[acp] + NADPH + H+ (R04970, EC 1.3.1.10). Catalysed by enoyl-[acyl-carrier protein] reductase I: CCS41_07600.

Pimeloyl-ACP biosynthesis, BioC-BioH pathway, malonyl-ACP => pimeloyl-ACP (module M00572, complete in this genome)
Step 1: Malonyl-[acyl-carrier protein] <=> Malonyl-[acp] methyl ester. S-Adenosyl-L-methionine + Malonyl-[acyl-carrier protein] <=> S-Adenosyl-L-homocysteine + Malonyl-[acp] methyl ester (R09543, EC 2.1.1.197). Catalysed by malonyl-CoA O-methyltransferase: bioC (CCS41_09405).
Step 2: Malonyl-[acp] methyl ester <=> 3-Ketoglutaryl-[acp] methyl ester. Malonyl-[acp] methyl ester + Malonyl-[acyl-carrier protein] <=> 3-Ketoglutaryl-[acp] methyl ester + CO2 + Acyl-carrier protein (R10115, EC 2.3.1.179, 2.3.1.41). Catalysed by 3-oxoacyl-[acyl-carrier-protein] synthase I: CCS41_05230; 3-oxoacyl-[acyl-carrier-protein] synthase II: fabF.
Step 3: 3-Ketoglutaryl-[acp] methyl ester <=> 3-Hydroxyglutaryl-[acp] methyl ester. 3-Ketoglutaryl-[acp] methyl ester + NADPH + H+ <=> 3-Hydroxyglutaryl-[acp] methyl ester + NADP+ (R10116, EC 1.1.1.100). Catalysed by 3-oxoacyl-[acyl-carrier protein] reductase: fabG, CCS41_13890.
Step 4: 3-Hydroxyglutaryl-[acp] methyl ester <=> Enoylglutaryl-[acp] methyl ester. 3-Hydroxyglutaryl-[acp] methyl ester <=> Enoylglutaryl-[acp] methyl ester + H2O (R10117, EC 4.2.1.59). Catalysed by 3-hydroxyacyl-[acyl-carrier-protein] dehydratase: fabZ.
Step 5: Enoylglutaryl-[acp] methyl ester <=> Glutaryl-[acp] methyl ester. Enoylglutaryl-[acp] methyl ester + NADPH + H+ <=> Glutaryl-[acp] methyl ester + NADP+ (R10118, EC 1.3.1.10). Catalysed by enoyl-[acyl-carrier protein] reductase I: CCS41_07600.
Step 6: Glutaryl-[acp] methyl ester <=> 3-Ketopimeloyl-[acp] methyl ester. Glutaryl-[acp] methyl ester + Malonyl-[acyl-carrier protein] <=> 3-Ketopimeloyl-[acp] methyl ester + CO2 + Acyl-carrier protein (R10119, EC 2.3.1.179, 2.3.1.41). Catalysed by 3-oxoacyl-[acyl-carrier-protein] synthase I: CCS41_05230; 3-oxoacyl-[acyl-carrier-protein] synthase II: fabF.
Step 7: 3-Ketopimeloyl-[acp] methyl ester <=> 3-Hydroxypimeloyl-[acp] methyl ester. 3-Ketopimeloyl-[acp] methyl ester + NADPH + H+ <=> 3-Hydroxypimeloyl-[acp] methyl ester + NADP+ (R10120, EC 1.1.1.100). Catalysed by 3-oxoacyl-[acyl-carrier protein] reductase: fabG, CCS41_13890.
Step 8: 3-Hydroxypimeloyl-[acp] methyl ester <=> Enoylpimeloyl-[acp] methyl ester. 3-Hydroxypimeloyl-[acp] methyl ester <=> Enoylpimeloyl-[acp] methyl ester + H2O (R10121, EC 4.2.1.59). Catalysed by 3-hydroxyacyl-[acyl-carrier-protein] dehydratase: fabZ.
Step 9: Enoylpimeloyl-[acp] methyl ester <=> Pimeloyl-[acyl-carrier protein] methyl ester. Enoylpimeloyl-[acp] methyl ester + NADPH + H+ <=> Pimeloyl-[acyl-carrier protein] methyl ester + NADP+ (R10122, EC 1.3.1.10). Catalysed by enoyl-[acyl-carrier protein] reductase I: CCS41_07600.
Step 10: Pimeloyl-[acyl-carrier protein] methyl ester <=> Pimeloyl-[acyl-carrier protein]. Pimeloyl-[acyl-carrier protein] methyl ester + H2O <=> Pimeloyl-[acyl-carrier protein] + Methanol (R09725, EC 3.1.1.85). Catalysed by pimeloyl-[acyl-carrier protein] methyl ester esterase: bioH (CCS41_04860).

Ubiquinone biosynthesis, prokaryotes, chorismate (+ polyprenyl-PP) => ubiquinol (module M00117, complete in this genome)
Step 1: Chorismate <=> 4-Hydroxybenzoate. 4-Hydroxybenzoate + Pyruvate <=> Chorismate (R01302, EC 4.1.3.40). Catalysed by chorismate lyase: CCS41_04910.
Step 2: 4-Hydroxybenzoate + all-trans-Polyprenyl diphosphate <=> 4-Hydroxy-3-polyprenylbenzoate. all-trans-Polyprenyl diphosphate + 4-Hydroxybenzoate <=> 4-Hydroxy-3-polyprenylbenzoate + Diphosphate (R05000, EC 2.5.1.39). Catalysed by 4-hydroxybenzoate polyprenyltransferase: CCS41_04915.
Step 3: 4-Hydroxy-3-polyprenylbenzoate <=> 2-Polyprenylphenol. 2-Polyprenylphenol + CO2 <=> 4-Hydroxy-3-polyprenylbenzoate (R04985, EC 4.1.1.98). Catalysed by 4-hydroxy-3-polyprenylbenzoate decarboxylase: CCS41_04535; flavin prenyltransferase: CCS41_04060.
Step 4: 2-Polyprenylphenol <=> 2-Polyprenyl-6-hydroxyphenol. 2-Polyprenylphenol + NADPH + H+ + Oxygen <=> 2-Polyprenyl-6-hydroxyphenol + NADP+ + H2O (R08768, EC 1.14.13.240). Catalysed by 2-polyprenylphenol 6-hydroxylase: CCS41_02430.
Step 5: 2-Polyprenyl-6-hydroxyphenol <=> 2-Polyprenyl-6-methoxyphenol. 2-Polyprenyl-6-hydroxyphenol + S-Adenosyl-L-methionine <=> 2-Polyprenyl-6-methoxyphenol + S-Adenosyl-L-homocysteine (R08769, EC 2.1.1.222). Catalysed by 2-polyprenyl-6-hydroxyphenyl methylase / 3-demethylubiquinone-9 3-methyltransferase: CCS41_04885.
Step 6: 2-Polyprenyl-6-methoxyphenol <=> 2-Methoxy-6-all-trans-polyprenyl-1,4-benzoquinol. 2-Polyprenyl-6-methoxyphenol + Oxygen <=> 2-Methoxy-6-all-trans-polyprenyl-1,4-benzoquinol + H2O (R12658, EC 1.14.13.-). Catalysed by 2-octaprenyl-6-methoxyphenol hydroxylase: CCS41_02435.
Step 7: 2-Methoxy-6-all-trans-polyprenyl-1,4-benzoquinol <=> 5-Methoxy-2-methyl-3-(all-trans-polyprenyl)benzene-1,4-diol. S-Adenosyl-L-methionine + 2-Methoxy-6-all-trans-polyprenyl-1,4-benzoquinol <=> S-Adenosyl-L-homocysteine + 5-Methoxy-2-methyl-3-(all-trans-polyprenyl)benzene-1,4-diol (R09737, EC 2.1.1.201). Catalysed by demethylmenaquinone methyltransferase / 2-methoxy-6-polyprenyl-1,4-benzoquinol methylase: CCS41_09100.
Step 8: 5-Methoxy-2-methyl-3-(all-trans-polyprenyl)benzene-1,4-diol <=> 3-Demethylubiquinol. 5-Methoxy-2-methyl-3-(all-trans-polyprenyl)benzene-1,4-diol + Reduced acceptor + Oxygen <=> 3-Demethylubiquinol + Acceptor + H2O (R12067, EC 1.14.99.60). Catalysed by 3-demethoxyubiquinol 3-hydroxylase: ubiF (CCS41_13240).
Step 9: 3-Demethylubiquinol <=> Ubiquinol. S-Adenosyl-L-methionine + 3-Demethylubiquinol <=> S-Adenosyl-L-homocysteine + Ubiquinol (R12657, EC 2.1.1.64). Catalysed by 2-polyprenyl-6-hydroxyphenyl methylase / 3-demethylubiquinone-9 3-methyltransferase: CCS41_04885.

PreQ1 biosynthesis, GTP => 7-Aminomethyl-7-deazaguanine (module M00988, complete in this genome)
Step 1: GTP <=> Formamidopyrimidine nucleoside triphosphate. GTP + H2O <=> Formamidopyrimidine nucleoside triphosphate (R00428, EC 3.5.4.16). Catalysed by GTP cyclohydrolase IA: CCS41_03915.
Step 2: Formamidopyrimidine nucleoside triphosphate <=> 2,5-Diaminopyrimidine nucleoside triphosphate. Formamidopyrimidine nucleoside triphosphate + H2O <=> 2,5-Diaminopyrimidine nucleoside triphosphate + Formate (R05046, EC 3.5.4.16). Catalysed by GTP cyclohydrolase IA: CCS41_03915.
Step 3: 2,5-Diaminopyrimidine nucleoside triphosphate <=> 2,5-Diamino-6-(5'-triphosphoryl-3',4'-trihydroxy-2'-oxopentyl)-amino-4-oxopyrimidine (R05048, EC 3.5.4.16). Catalysed by GTP cyclohydrolase IA: CCS41_03915.
Step 4: 2,5-Diamino-6-(5'-triphosphoryl-3',4'-trihydroxy-2'-oxopentyl)-amino-4-oxopyrimidine <=> 7,8-Dihydroneopterin 3'-triphosphate. 7,8-Dihydroneopterin 3'-triphosphate + H2O <=> 2,5-Diamino-6-(5'-triphosphoryl-3',4'-trihydroxy-2'-oxopentyl)-amino-4-oxopyrimidine (R04639, EC 3.5.4.16). Catalysed by GTP cyclohydrolase IA: CCS41_03915.
Step 5: 7,8-Dihydroneopterin 3'-triphosphate <=> 6-Carboxy-5,6,7,8-tetrahydropterin. 7,8-Dihydroneopterin 3'-triphosphate + H2O <=> 6-Carboxy-5,6,7,8-tetrahydropterin + Acetaldehyde + Triphosphate (R09959, EC 4.1.2.50). Catalysed by 6-pyruvoyltetrahydropterin/6-carboxytetrahydropterin synthase: queD (CCS41_06930).
Step 6: 6-Carboxy-5,6,7,8-tetrahydropterin <=> 7-Carboxy-7-carbaguanine. 6-Carboxy-5,6,7,8-tetrahydropterin <=> 7-Carboxy-7-carbaguanine + Ammonia (R10002, EC 4.3.99.3). Catalysed by 7-carboxy-7-deazaguanine synthase: CCS41_06925.
Step 7: 7-Carboxy-7-carbaguanine <=> 7-Cyano-7-carbaguanine. 2 ATP + Ammonia + 7-Carboxy-7-carbaguanine <=> 2 AMP + 2 Diphosphate + 7-Cyano-7-carbaguanine (R09978, EC 6.3.4.20). Catalysed by 7-cyano-7-deazaguanine synthase: CCS41_08560.
Step 8: 7-Cyano-7-carbaguanine <=> 7-Aminomethyl-7-carbaguanine. 7-Aminomethyl-7-carbaguanine + 2 NADP+ <=> 7-Cyano-7-carbaguanine + 2 NADPH + 2 H+ (R07605, EC 1.7.1.13). Catalysed by 7-cyano-7-deazaguanine reductase: CCS41_06730.

Threonine biosynthesis, aspartate => homoserine => threonine (module M00018, complete in this genome)
Step 1: L-Aspartate <=> 4-Phospho-L-aspartate. ATP + L-Aspartate <=> ADP + 4-Phospho-L-aspartate (R00480, EC 2.7.2.4). Catalysed by bifunctional aspartokinase / homoserine dehydrogenase 1: CCS41_04080.
Step 2: 4-Phospho-L-aspartate <=> L-Aspartate 4-semialdehyde. L-Aspartate 4-semialdehyde + Orthophosphate + NADP+ <=> 4-Phospho-L-aspartate + NADPH + H+ (R02291, EC 1.2.1.11). Catalysed by aspartate-semialdehyde dehydrogenase: asd (CCS41_13320).
Step 3: L-Aspartate 4-semialdehyde <=> L-Homoserine. L-Homoserine + NAD+ <=> L-Aspartate 4-semialdehyde + NADH + H+ (R01773, EC 1.1.1.3). Catalysed by bifunctional aspartokinase / homoserine dehydrogenase 1: CCS41_04080. Alternatively: L-Homoserine + NADP+ <=> L-Aspartate 4-semialdehyde + NADPH + H+ (R01775, EC 1.1.1.3). Catalysed by bifunctional aspartokinase / homoserine dehydrogenase 1: CCS41_04080.
Step 4: L-Homoserine <=> O-Phospho-L-homoserine. ATP + L-Homoserine <=> ADP + O-Phospho-L-homoserine (R01771, EC 2.7.1.39). Catalysed by homoserine kinase: CCS41_04085.
Step 5: O-Phospho-L-homoserine <=> L-Threonine. O-Phospho-L-homoserine + H2O <=> L-Threonine + Orthophosphate (R01466, EC 4.2.3.1). Catalysed by threonine synthase: CCS41_04090.

Und-P-alpha-L-Ara4N biosynthesis, UDP-Glc => UDP-L-Ara4FN => Und-P-alpha-L-Ara4N (module M00761, complete in this genome)
Step 1: UDP-glucose <=> UDP-glucuronate. UDP-glucose + H2O + 2 NAD+ <=> UDP-glucuronate + 2 NADH + 2 H+ (R00286, EC 1.1.1.22). Catalysed by UDPglucose 6-dehydrogenase: CCS41_00765.
Step 2: UDP-glucuronate <=> UDP-L-Ara4O. UDP-glucuronate + NAD+ <=> UDP-L-Ara4O + CO2 + NADH + H+ (R07658, EC 1.1.1.305). Catalysed by UDP-4-amino-4-deoxy-L-arabinose formyltransferase / UDP-glucuronic acid dehydrogenase (UDP-4-keto-hexauronic acid decarboxylating): CCS41_07075.
Step 3: UDP-L-Ara4O <=> UDP-L-Ara4N. UDP-L-Ara4O + L-Glutamate <=> UDP-L-Ara4N + 2-Oxoglutarate (R07659, EC 2.6.1.87). Catalysed by UDP-4-amino-4-deoxy-L-arabinose-oxoglutarate aminotransferase: CCS41_07085.
Step 4: UDP-L-Ara4N <=> UDP-L-Ara4FN. 10-Formyltetrahydrofolate + UDP-L-Ara4N <=> Tetrahydrofolate + UDP-L-Ara4FN (R07660, EC 2.1.2.13). Catalysed by UDP-4-amino-4-deoxy-L-arabinose formyltransferase / UDP-glucuronic acid dehydrogenase (UDP-4-keto-hexauronic acid decarboxylating): CCS41_07075.
Step 5: UDP-L-Ara4FN <=> Undecaprenyl phosphate alpha-L-Ara4FN. UDP-L-Ara4FN + di-trans,poly-cis-Undecaprenyl phosphate <=> Undecaprenyl phosphate alpha-L-Ara4FN + UDP (R07661, EC 2.4.2.53). Catalysed by undecaprenyl-phosphate 4-deoxy-4-formamido-L-arabinose transferase: CCS41_07080.
Step 6: Undecaprenyl phosphate alpha-L-Ara4FN <=> Undecaprenyl phosphate alpha-L-Ara4N. Undecaprenyl phosphate alpha-L-Ara4FN + H2O <=> Undecaprenyl phosphate alpha-L-Ara4N + Formate (R07662, EC 3.5.1.-). Catalysed by undecaprenyl phosphate-alpha-L-ara4FN deformylase: CCS41_07070.

Guanine ribonucleotide biosynthesis, IMP => GDP,GTP (module M00050, complete in this genome)
Step 1: IMP <=> Xanthosine 5'-phosphate. IMP + NAD+ + H2O <=> Xanthosine 5'-phosphate + NADH + H+ (R01130, EC 1.1.1.205). Catalysed by IMP dehydrogenase: CCS41_04015.
Step 2: Xanthosine 5'-phosphate <=> GMP. ATP + Xanthosine 5'-phosphate + Ammonia <=> AMP + Diphosphate + GMP (R01230, EC 6.3.5.2). Catalysed by GMP synthase (glutamine-hydrolysing): CCS41_04010. Alternatively: ATP + Xanthosine 5'-phosphate + L-Glutamine + H2O <=> AMP + Diphosphate + GMP + L-Glutamate (R01231, EC 6.3.5.2). Catalysed by GMP synthase (glutamine-hydrolysing): CCS41_04010.
Step 3: GMP <=> GDP. ATP + GMP <=> ADP + GDP (R00332, EC 2.7.4.8). Catalysed by guanylate kinase: CCS41_13170.
Step 4: GDP <=> GTP. ATP + GDP <=> ADP + GTP (R00330, EC 2.7.4.6). Catalysed by nucleoside-diphosphate kinase: CCS41_10425.

ADP-LDmanHep biosynthesis, sedoheptulose-7P => ADP-LDmanHep (module M00064, complete in this genome)
Step 1: Sedoheptulose 7-phosphate <=> D-glycero-beta-D-manno-Heptose 7-phosphate (R05645, EC 5.3.1.28). Catalysed by D-sedoheptulose 7-phosphate isomerase: CCS41_00960, CCS41_07100.
Step 2: D-glycero-beta-D-manno-Heptose 7-phosphate <=> D-glycero-beta-D-manno-Heptose 1,7-bisphosphate. ATP + D-glycero-beta-D-manno-Heptose 7-phosphate <=> ADP + D-glycero-beta-D-manno-Heptose 1,7-bisphosphate (R05646, EC 2.7.1.167). Catalysed by D-beta-D-heptose 7-phosphate kinase / D-beta-D-heptose 1-phosphate adenosyltransferase: CCS41_05465.
Step 3: D-glycero-beta-D-manno-Heptose 1,7-bisphosphate <=> D-glycero-beta-D-manno-Heptose 1-phosphate. D-glycero-beta-D-manno-Heptose 1,7-bisphosphate + H2O <=> D-glycero-beta-D-manno-Heptose 1-phosphate + Orthophosphate (R05647, EC 3.1.3.82). Catalysed by D-glycero-D-manno-heptose 1,7-bisphosphate phosphatase: CCS41_01410.
Step 4: D-glycero-beta-D-manno-Heptose 1-phosphate <=> ADP-D-glycero-beta-D-manno-heptose. ATP + D-glycero-beta-D-manno-Heptose 1-phosphate <=> Diphosphate + ADP-D-glycero-beta-D-manno-heptose (R05644, EC 2.7.7.70). Catalysed by D-beta-D-heptose 7-phosphate kinase / D-beta-D-heptose 1-phosphate adenosyltransferase: CCS41_05465.
Step 5: ADP-D-glycero-beta-D-manno-heptose <=> ADP-L-glycero-beta-D-manno-heptose (R05176, EC 5.1.3.20). Catalysed by ADP-L-glycero-D-manno-heptose 6-epimerase: CCS41_08495.

Pentose phosphate pathway, non-oxidative phase, fructose-6P => ribose-5P (module M00007, complete in this genome)
Step 1: D-Fructose 6-phosphate + D-Glyceraldehyde 3-phosphate <=> D-Erythrose 4-phosphate + D-Xylulose 5-phosphate (R01067, EC 2.2.1.1). Catalysed by transketolase: tkt (CCS41_07950).
Step 2: D-Erythrose 4-phosphate + D-Fructose 6-phosphate <=> Sedoheptulose 7-phosphate + D-Glyceraldehyde 3-phosphate. Sedoheptulose 7-phosphate + D-Glyceraldehyde 3-phosphate <=> D-Erythrose 4-phosphate + D-Fructose 6-phosphate (R08575, EC 2.2.1.2). Catalysed by transaldolase: tal (CCS41_04600).
Step 3: Sedoheptulose 7-phosphate + D-Glyceraldehyde 3-phosphate <=> D-Ribose 5-phosphate + D-Xylulose 5-phosphate (R01641, EC 2.2.1.1). Catalysed by transketolase: tkt.
Step 4: D-Xylulose 5-phosphate <=> D-Ribulose 5-phosphate. D-Ribulose 5-phosphate <=> D-Xylulose 5-phosphate (R01529, EC 5.1.3.1). Catalysed by ribulose-phosphate 3-epimerase: CCS41_11015.
Step 5: D-Ribulose 5-phosphate <=> D-Ribose 5-phosphate. D-Ribose 5-phosphate <=> D-Ribulose 5-phosphate (R01056, EC 5.3.1.6). Catalysed by ribose 5-phosphate isomerase A: CCS41_09930.

Coenzyme A biosynthesis, pantothenate => CoA (module M00120, complete in this genome)
Step 1: Pantothenate <=> D-4'-Phosphopantothenate. ATP + Pantothenate <=> ADP + D-4'-Phosphopantothenate (R03018, EC 2.7.1.33). Catalysed by type I pantothenate kinase: CCS41_11620.
Step 2: D-4'-Phosphopantothenate <=> (R)-4'-Phosphopantothenoyl-L-cysteine. CTP + D-4'-Phosphopantothenate + L-Cysteine <=> CMP + Diphosphate + (R)-4'-Phosphopantothenoyl-L-cysteine (R04231, EC 6.3.2.5). Catalysed by phosphopantothenoylcysteine decarboxylase / phosphopantothenate---cysteine ligase: CCS41_03560.
Step 3: (R)-4'-Phosphopantothenoyl-L-cysteine <=> Pantetheine 4'-phosphate. (R)-4'-Phosphopantothenoyl-L-cysteine <=> Pantetheine 4'-phosphate + CO2 (R03269, EC 4.1.1.36). Catalysed by phosphopantothenoylcysteine decarboxylase / phosphopantothenate---cysteine ligase: CCS41_03560.
Step 4: Pantetheine 4'-phosphate <=> Dephospho-CoA. ATP + Pantetheine 4'-phosphate <=> Diphosphate + Dephospho-CoA (R03035, EC 2.7.7.3). Catalysed by pantetheine-phosphate adenylyltransferase: CCS41_12975.
Step 5: Dephospho-CoA <=> CoA. ATP + Dephospho-CoA <=> ADP + CoA (R00130, EC 2.7.1.24). Catalysed by dephospho-CoA kinase: CCS41_01105.

Adenine ribonucleotide biosynthesis, IMP => ADP,ATP (module M00049, complete in this genome)
Step 1: IMP <=> N6-(1,2-Dicarboxyethyl)-AMP. GTP + IMP + L-Aspartate <=> GDP + Orthophosphate + N6-(1,2-Dicarboxyethyl)-AMP (R01135, EC 6.3.4.4). Catalysed by adenylosuccinate synthase: CCS41_05255.
Step 2: N6-(1,2-Dicarboxyethyl)-AMP <=> AMP. N6-(1,2-Dicarboxyethyl)-AMP <=> Fumarate + AMP (R01083, EC 4.3.2.2). Catalysed by adenylosuccinate lyase: CCS41_07820.
Step 3: AMP <=> ADP. ATP + AMP <=> 2 ADP (R00127, EC 2.7.4.3). Catalysed by adenylate kinase: CCS41_00855.
Step 4: ADP <=> ATP. ATP + NDP <=> ADP + Nucleoside triphosphate (R00331, EC 2.7.4.6). Catalysed by nucleoside-diphosphate kinase: CCS41_10425.

Leucine biosynthesis, 2-oxoisovalerate => 2-oxoisocaproate (module M00432, complete in this genome)
Step 1: 3-Methyl-2-oxobutanoic acid + Acetyl-CoA <=> alpha-Isopropylmalate. alpha-Isopropylmalate + CoA <=> Acetyl-CoA + 3-Methyl-2-oxobutanoic acid + H2O (R01213, EC 2.3.3.13). Catalysed by 2-isopropylmalate synthase: CCS41_04480.
Step 2: alpha-Isopropylmalate => (2R,3S)-3-Isopropylmalate. alpha-Isopropylmalate <=> 2-Isopropylmaleate + H2O (R03968, EC 4.2.1.33). Catalysed by 3-isopropylmalate/(R)-2-methylmalate dehydratase large subunit: leuC (CCS41_04490); 3-isopropylmalate/(R)-2-methylmalate dehydratase small subunit: leuD (CCS41_04495). Then: (2R,3S)-3-Isopropylmalate <=> 2-Isopropylmaleate + H2O (R04001, EC 4.2.1.33). Catalysed by 3-isopropylmalate/(R)-2-methylmalate dehydratase large subunit: leuC; 3-isopropylmalate/(R)-2-methylmalate dehydratase small subunit: leuD.
Step 3: (2R,3S)-3-Isopropylmalate <=> 4-Methyl-2-oxopentanoate. (2R,3S)-3-Isopropylmalate + NAD+ <=> (2S)-2-Isopropyl-3-oxosuccinate + NADH + H+ (R04426, EC 1.1.1.85). Catalysed by 3-isopropylmalate dehydrogenase: leuB (CCS41_04485). Then: 4-Methyl-2-oxopentanoate + CO2 <=> (2S)-2-Isopropyl-3-oxosuccinate (R01652). Non-enzymatic.

Lipoic acid biosynthesis, plants and bacteria, octanoyl-ACP => dihydrolipoyl-E2/H (module M00881, complete in this genome)
Step 1: Octanoyl-[acp] <=> [Lipoyl-carrier protein E2]-N6-octanoyl-L-lysine. Octanoyl-[acp] + Lipoyl-carrier protein E2 <=> [Lipoyl-carrier protein E2]-N6-octanoyl-L-lysine + Acyl-carrier protein (R12427, EC 2.3.1.181). Catalysed by lipoyl(octanoyl) transferase: CCS41_08115.
Step 2: [Lipoyl-carrier protein E2]-N6-octanoyl-L-lysine <=> Enzyme N6-(dihydrolipoyl)lysine. [Lipoyl-carrier protein E2]-N6-octanoyl-L-lysine + [Fe-S] cluster scaffold protein carrying a [4Fe-4S]2+ cluster + 2 S-Adenosyl-L-methionine + 2 Reduced [2Fe-2S] ferredoxin + 8 H+ <=> Enzyme N6-(dihydrolipoyl)lysine + [Fe-S] cluster scaffold protein + 2 Hydrogen sulfide + 4 Fe2+ + 2 L-Methionine + 2 5'-Deoxyadenosine + 2 Oxidized [2Fe-2S] ferredoxin (R12423, EC 2.8.1.8). Catalysed by lipoyl synthase: lipA (CCS41_08110).
Step 3: From the substrate of step 1: Octanoyl-[acp] <=> [Glycine cleavage system H]-N6-octanoyl-L-lysine. Octanoyl-[acp] + Glycine cleavage system H <=> [Glycine cleavage system H]-N6-octanoyl-L-lysine + Acyl-carrier protein (R12428, EC 2.3.1.181). Catalysed by lipoyl(octanoyl) transferase: CCS41_08115.
Step 4: [Glycine cleavage system H]-N6-octanoyl-L-lysine <=> Dihydrolipoylprotein. [Glycine cleavage system H]-N6-octanoyl-L-lysine + [Fe-S] cluster scaffold protein carrying a [4Fe-4S]2+ cluster + 2 S-Adenosyl-L-methionine + 2 Reduced [2Fe-2S] ferredoxin + 8 H+ <=> Dihydrolipoylprotein + [Fe-S] cluster scaffold protein + 2 Hydrogen sulfide + 4 Fe2+ + 2 L-Methionine + 2 5'-Deoxyadenosine + 2 Oxidized [2Fe-2S] ferredoxin (R12424, EC 2.8.1.8). Catalysed by lipoyl synthase: lipA.

dTDP-D-Fuc4NAc biosynthesis, Glc-1P => dTDP-D-Fuc4NAc (module M01025, complete in this genome)
Step 1: D-Glucose 1-phosphate <=> dTDP-glucose. dTTP + D-Glucose 1-phosphate <=> Diphosphate + dTDP-glucose (R02328, EC 2.7.7.24). Catalysed by glucose-1-phosphate thymidylyltransferase: rfbA (CCS41_11825).
Step 2: dTDP-glucose <=> dTDP-4-oxo-6-deoxy-D-glucose. dTDP-glucose <=> dTDP-4-oxo-6-deoxy-D-glucose + H2O (R06513, EC 4.2.1.46). Catalysed by dTDP-glucose 4,6-dehydratase: rfbB (CCS41_11820).
Step 3: dTDP-4-oxo-6-deoxy-D-glucose <=> dTDP-4-amino-4,6-dideoxy-D-galactose. dTDP-4-amino-4,6-dideoxy-D-galactose + 2-Oxoglutarate <=> dTDP-4-oxo-6-deoxy-D-glucose + L-Glutamate (R04438, EC 2.6.1.59). Catalysed by dTDP-4-amino-4,6-dideoxygalactose transaminase: CCS41_11835.
Step 4: dTDP-4-amino-4,6-dideoxy-D-galactose <=> dTDP-4-acetamido-4,6-dideoxy-alpha-D-galactose. Acetyl-CoA + dTDP-4-amino-4,6-dideoxy-D-galactose <=> CoA + dTDP-4-acetamido-4,6-dideoxy-alpha-D-galactose (R10142, EC 2.3.1.210). Catalysed by dTDP-4-amino-4,6-dideoxy-D-galactose acyltransferase: CCS41_11830.

Phosphatidylethanolamine (PE) biosynthesis, PA => PS => PE (module M00093, complete in this genome)
Step 1: Phosphatidate <=> CDP-diacylglycerol. CTP + Phosphatidate <=> Diphosphate + CDP-diacylglycerol (R01799, EC 2.7.7.41). Catalysed by phosphatidate cytidylyltransferase: CCS41_12080.
